Murein Recycling in an organism or community that the file does not name
Subsystem of GCF_964252575.1 (pascalaldo/bigg_models_data), a genome-scale metabolic model of an organism or community that the file does not name. It holds 16 reactions and 11 genes.
The model file names no subsystems; reactions are grouped by the subsystem or pathway that their identifiers have in BiGG, VMH, KEGG or MetaCyc, so a group may be only a fragment of its pathway.

reaction | equation | compartment | EC | gene rule | PMID
ACGAMK: N-acetylglucosamine kinase | N-Acetyl-D-glucosamine + ATP => N-Acetyl-D-glucosamine 6-phosphate + ADP + H+ | cytosol | 2.7.1.59 | CLOINNGCF_964252575_06110 | -
ALAALAD: D-alanine-D-alanine dipeptidase | D-Alanyl-D-alanine + H2O => 2 D-Alanine | cytosol | 3.4.13.22 | CLOINNGCF_964252575_17980 | -
LALGP: L-alanyl-gamma-L-glutamate peptidase | L-alanine-L-glutamate + H2O => L-Alanine + L-Glutamate | cytosol | 3.4.13.18 | CLOINNGCF_964252575_17965 | -
MDDEP3pp: Murein D,D-endopeptidase (murein5px4p) (periplasm) | H2O + Two disacharide linked murein units, pentapeptide crosslinked tetrapeptide (A2pm->D-ala) (middle of chain) => Two linked disacharide pentapeptide and tetrapeptide murein units (uncrosslinked, middle of chain) | periplasm | - | CLOINNGCF_964252575_16835 or CLOINNGCF_964252575_19740 | -
MDDEP4pp: Murein D,D-endopeptidase (murein4px4px4p) (periplasm) | H2O + Three disacharide linked murein units (tetrapeptide crosslinked tetrapeptide (A2pm->D-ala) & tetrapeptide corsslinked tetrapeptide (A2pm->D-ala)) (middle of chain) => Three disacharide linked murein units (tetrapeptide crosslinked tetrapeptide (A2pm->D-ala), one uncrosslinked tetrapaptide) (middle of chain) | periplasm | - | CLOINNGCF_964252575_16835 or CLOINNGCF_964252575_19740 | -
MLTGY4pp: Murein lytic transglycosylase (murein4px4p4p) (periplasm) | Three disacharide linked murein units (tetrapeptide crosslinked tetrapeptide (A2pm->D-ala), one uncrosslinked tetrapaptide) (middle of chain) => N-Acetyl-D-glucosamine(anhydrous)N-Acetylmuramyl-tetrapeptide + Two disacharide linked murein units, tetrapeptide corsslinked tetrapeptide (A2pm->D-ala) (middle of chain) | periplasm | - | - | -
AGM4PApp: N-Acetyl-D-glucosamine(anhydrous)N-Acetylmuramyl-tetrapeptide amidase (periplasm) | N-Acetyl-D-glucosamine(anhydrous)N-Acetylmuramyl-tetrapeptide + H2O => L-alanine-D-glutamate-meso-2,6-diaminoheptanedioate-D-alanine + N-Acetyl-D-glucosamine(anhydrous)N-Acetylmuramic acid | periplasm | - | CLOINNGCF_964252575_12680 | -
4PEPTabcpp: Tetrapeptide (LalaDgluMdapDala) transport via ABC system (periplasm) | L-alanine-D-glutamate-meso-2,6-diaminoheptanedioate-D-alanine [periplasm] + ATP [cytosol] + H2O [cytosol] => L-alanine-D-glutamate-meso-2,6-diaminoheptanedioate-D-alanine [cytosol] + ADP [cytosol] + H+ [cytosol] + Phosphate [cytosol] | several | - | CLOINNGCF_964252575_06285 or (CLOINNGCF_964252575_16340 and CLOINNGCF_964252575_16350 and CLOINNGCF_964252575_16355) or (CLOINNGCF_964252575_05510 and CLOINNGCF_964252575_16340 and CLOINNGCF_964252575_16350 and CLOINNGCF_964252575_16355) | -
4PCP: Tetrapeptide L,D-carboxypeptidase | L-alanine-D-glutamate-meso-2,6-diaminoheptanedioate-D-alanine + H2O => L-alanine-D-glutamate-meso-2,6-diaminoheptanedioate + D-Alanine | cytosol | - | - | -
UM3PL: UDP-N-acetylmuramate:L-alanyl-gamma-D-glutamyl-meso-diaminopimelate ligase | L-alanine-D-glutamate-meso-2,6-diaminoheptanedioate + ATP + UDP-N-acetylmuramate => ADP + H+ + Phosphate + UDP-N-acetylmuramoyl-L-alanyl-D-gamma-glutamyl-meso-2,6-diaminopimelate | cytosol | - | - | -
MDDEP1pp: Murein D,D-endopeptidase (murein4px4p) (periplasm) | H2O + Two disacharide linked murein units, tetrapeptide corsslinked tetrapeptide (A2pm->D-ala) (middle of chain) => Two linked disacharide tetrapeptide murein units (uncrosslinked, middle of chain) | periplasm | - | CLOINNGCF_964252575_16835 or CLOINNGCF_964252575_19740 | -
MLTGY1pp: Murein lytic transglycosylase (murein4p4p) (periplasm) | Two linked disacharide tetrapeptide murein units (uncrosslinked, middle of chain) => 2 N-Acetyl-D-glucosamine(anhydrous)N-Acetylmuramyl-tetrapeptide | periplasm | - | - | -
MLDEP2pp: Murein L,D-endopeptidase (murein5px3p) (periplasm) | H2O + Two disacharide linked murein units, pentapeptide corsslinked tripeptide (A2pm->A2pm) (middle of chain) => Two linked disacharide pentapeptide and tripeptide murein units (uncrosslinked, middle of chain) | periplasm | - | - | -
MLTGY2pp: Murein lytic transglycosylase (murein4p3p) (periplasm) | Two linked disacharide tetrapeptide and tripeptide murein units (uncrosslinked, middle of chain) => N-Acetyl-D-glucosamine(anhydrous)N-Acetylmuramyl-tripeptide + N-Acetyl-D-glucosamine(anhydrous)N-Acetylmuramyl-tetrapeptide | periplasm | - | - | -
AGM3PApp: N-Acetyl-D-glucosamine(anhydrous)N-Acetylmuramyl-tripeptide amidase (periplasm) | N-Acetyl-D-glucosamine(anhydrous)N-Acetylmuramyl-tripeptide + H2O => L-alanine-D-glutamate-meso-2,6-diaminoheptanedioate + N-Acetyl-D-glucosamine(anhydrous)N-Acetylmuramic acid | periplasm | - | CLOINNGCF_964252575_12680 | -
3PEPTabcpp: Tripeptide (LalaDgluMdap) transport via ABC system (periplasm) | L-alanine-D-glutamate-meso-2,6-diaminoheptanedioate [periplasm] + ATP [cytosol] + H2O [cytosol] => L-alanine-D-glutamate-meso-2,6-diaminoheptanedioate [cytosol] + ADP [cytosol] + H+ [cytosol] + Phosphate [cytosol] | several | - | CLOINNGCF_964252575_06285 or (CLOINNGCF_964252575_16340 and CLOINNGCF_964252575_16350 and CLOINNGCF_964252575_16355) or (CLOINNGCF_964252575_05510 and CLOINNGCF_964252575_16340 and CLOINNGCF_964252575_16350 and CLOINNGCF_964252575_16355) | -